One subsystem of Prevotella_35 (cgj-tang/MAMBO_MCMC_run), a genome-scale metabolic model of an organism or community that the file does not name: 13 reactions and 19 genes.
The model file names no subsystems; reactions are grouped by the subsystem or pathway that their identifiers have in BiGG, VMH, KEGG or MetaCyc, so a group may be only a fragment of its pathway.

- D-Glucosamine1-phosphate <-> D-Glucosamine phosphate in the cytosol_0. D-Glucosamine 1-phosphate 1,6-phosphomutase (EC 5.4.2.10), encoded by kb|g.2638.peg.2438.
- H2O + D-Glucosamine phosphate <-> NH3 + D-fructose-6-phosphate in the cytosol_0. D-Glucosamine-6-phosphate ketol-isomerase(deaminating) (EC 3.5.99.6), encoded by (kb|g.2638.peg.1463) or ((kb|g.2638.peg.1710) or (kb|g.2638.peg.1768)).
- H2O + Chitobiose -> 2 N-Acetyl-D-glucosamine in the cytosol_0. Hexosaminidase (EC 3.2.1.52), encoded by (kb|g.2638.peg.697) or (kb|g.2638.peg.1511) or (kb|g.2638.peg.1919) or (kb|g.2638.peg.1756) or (kb|g.2638.peg.1040).
- N-Acetyl-D-glucosamine <-> N-Acetyl-D-mannosamine in the cytosol_0. N-Acyl-D-glucosamine 2-epimerase (EC 2.7.1.59, 5.1.3.8), encoded by (kb|g.2638.peg.2618) or (kb|g.2638.peg.1179).
- H2O + Phosphoenolpyruvate + N-Acetyl-D-mannosamine -> Phosphate + H+ + Neu5Ac in the cytosol_0. N-Acetylneuraminate pyruvate-lyase (pyruvate-phosphorylating) (EC 2.5.1.56, 4.1.3.19), encoded by kb|g.2638.peg.847.
- Neu5Ac <-> Pyruvate + N-Acetyl-D-mannosamine in the cytosol_0. N-Acetylneuraminate pyruvate-lyase (EC 2.7.1.59, 4.1.3.3, 4.2.1.66), encoded by kb|g.2638.peg.2170.
- NADP + UDP-MurNAc <-> NADPH + H+ + UDP-N-acetylglucosamine enolpyruvate in the cytosol_0. UDP-N-acetylmuramate:NADP+ oxidoreductase (EC 1.1.1.158, 1.3.1.98), encoded by kb|g.2638.peg.2679.
- UDP-N-acetylglucosamine + Phosphoenolpyruvate <-> Phosphate + H+ + UDP-N-acetylglucosamine enolpyruvate in the cytosol_0. Phosphoenolpyruvate:UDP-N-acetyl-D-glucosamine (EC 2.5.1.7), encoded by (kb|g.2638.peg.1773) or (kb|g.2638.peg.1667).
- Acetyl-CoA + D-Glucosamine1-phosphate -> CoA + H+ + N-Acetyl-D-glucosamine1-phosphate in the cytosol_0. Acetyl-CoA:D-glucosamine-1-phosphate N-acetyltransferase (EC 2.3.1.157), encoded by unknown gene.
- UTP + N-Acetyl-D-glucosamine1-phosphate -> PPi + UDP-N-acetylglucosamine in the cytosol_0. UTP:N-acetyl-alpha-D-glucosamine-1-phosphate uridylyltransferase (EC 2.7.7.23), encoded by unknown gene.
- UDP-N-acetylglucosamine <-> UDP-N-acetyl-D-galactosamine in the cytosol_0. UDP-N-acetyl-D-glucosamine 4-epimerase (EC 5.1.3.2, 5.1.3.7), encoded by kb|g.2638.peg.2337.
- H2O + UDP-N-acetylglucosamine -> UDP + N-Acetyl-D-mannosamine in the cytosol_0. UDP-N-acetyl-D-glucosamine 2-epimerase (EC 3.2.1.183, 5.1.3.14), encoded by (kb|g.2638.peg.922) or (kb|g.2638.peg.643).
- UDP-N-acetylglucosamine <-> UDP-N-acetyl-D-mannosamine in the cytosol_0. UDP-N-acetyl-D-glucosamine 2-epimerase (EC 5.1.3.14), encoded by (kb|g.2638.peg.922) or (kb|g.2638.peg.643).

Genes: kb|g.2638.peg.1773, kb|g.2638.peg.1667, kb|g.2638.peg.847, kb|g.2638.peg.2337, kb|g.2638.peg.2170, kb|g.2638.peg.2438, kb|g.2638.peg.1463, kb|g.2638.peg.1710, kb|g.2638.peg.1768, kb|g.2638.peg.922, kb|g.2638.peg.643, kb|g.2638.peg.697, kb|g.2638.peg.1511, kb|g.2638.peg.1919, kb|g.2638.peg.1756, kb|g.2638.peg.1040, kb|g.2638.peg.2618, kb|g.2638.peg.1179, kb|g.2638.peg.2679

Subsystem: Amino sugar and nucleotide sugar metabolism